Vitamin B6 metabolism in Acinetobacter baumannii strain 470.2671
Subsystem of iCN718 strain model 470.2671, a genome-scale metabolic model of Acinetobacter baumannii strain 470.2671. It holds 11 reactions and 7 genes.

1. Erythrose 4-phosphate dehydrogenase (E4PD), EC 1.2.1.72
   D-Erythrose 4-phosphate + H2O + NAD+ <-> 4-Phospho-D-erythronate + 2 H+ + NADH  (cytosol)
   Genes: ABAYE2594

2. Erythronate 4-phosphate (4per) dehydrogenase (PERD), EC 1.1.1.290
   4-Phospho-D-erythronate + NAD+ <-> H+ + NADH + 2-Oxo-3-hydroxy-4-phosphobutanoate  (cytosol)
   Genes: ABAYE0853

3. O-Phospho-4-hydroxy-L-threonine:2-oxoglutarate aminotransferase (OHPBAT), EC 2.6.1.52
   L-Glutamate + 2-Oxo-3-hydroxy-4-phosphobutanoate <-> 2-Oxoglutarate + O-Phospho-4-hydroxy-L-threonine  (cytosol)
   Genes: ABAYE0877

4. 4-Hydroxy-L-threonine synthase (4HTHRS), EC 4.2.3, 4.2.3.1
   H2O + O-Phospho-4-hydroxy-L-threonine -> 4-Hydroxy-L-threonine + Phosphate  (cytosol)
   Genes: ABAYE3531

5. HT44D
   H+ + NAD+ + O-Phospho-4-hydroxy-L-threonine -> 3-Amino-2-oxopropyl phosphate + CO2 + NADH  (cytosol)
   Genes: ABAYE0489

6. P5PSDP
   3-Amino-2-oxopropyl phosphate + 1-deoxy-D-xylulose 5-phosphate + NAD+ -> CO2 + 2 H2O + H+ + NADH + Pyridoxine 5'-phosphate + Phosphate  (cytosol)
   Genes: ABAYE0945

7. Pyridoxine 5'-phosphate oxidase (PDX5POi), EC 1.4.3.5
   O2 + Pyridoxine 5'-phosphate -> Hydrogen peroxide + Pyridoxal 5'-phosphate  (cytosol)
   Genes: ABAYE0168

8. Pyridoxal 5-phosphate phosphatase (PYDXPP), EC 3.1.3.74
   H2O + Pyridoxal 5'-phosphate -> Phosphate + Pyridoxal  (cytosol)

9. Pyridoxine oxidase (PYDXNO), EC 1.1.3.12, 1.4.3.5
   O2 + Pyridoxine <-> Hydrogen peroxide + Pyridoxal  (cytosol)
   Genes: ABAYE0168

10. Pyridoxal oxidase (PYDXO), EC 1.4.3.5
   2 H2O + Ammonium + 0.5 O2 + Pyridoxal <-> 2 Hydrogen peroxide + Pyridoxamine  (cytosol)
   Genes: ABAYE0168

11. Pyridoxamine 5'-phosphate oxidase (PYAM5PO), EC 1.4.3.5
   H2O + O2 + Pyridoxamine 5'-phosphate -> Hydrogen peroxide + Ammonium + Pyridoxal 5'-phosphate  (cytosol)
   Genes: ABAYE0168

Genes: ABAYE2594, ABAYE0853, ABAYE0877, ABAYE3531, ABAYE0168, ABAYE0489, ABAYE0945